# Cardiolipin Biosynthesis CL(10:0/i-16:0/17:0/i-21:0) (SMP0181676, PW183368)

Organism: Homo sapiens
Category: Metabolite Pathway / Metabolic

## Summary
Cardiolipin (CL) is an important component of the inner mitochondrial membrane where it constitutes about 20% of the total lipid composition. It is essential for the optimal function of numerous enzymes that are involved in mitochondrial energy metabolism (Wikipedia). Cardiolipin biosynthesis occurs mainly in the mitochondria, but there also exists an alternative synthesis route for CDP-diacylglycerol that takes place in the endoplasmic reticulum. This second route may supplement this pathway. All membrane-localized enzymes are coloured dark green in the image. First, dihydroxyacetone phosphate (or glycerone phosphate) from glycolysis is used by the cytosolic enzyme glycerol-3-phosphate dehydrogenase [NAD(+)] to synthesize sn-glycerol 3-phosphate. Second, the mitochondrial outer membrane enzyme glycerol-3-phosphate acyltransferase esterifies an acyl-group to the sn-1 position of sn-glycerol 3-phosphate to form 1-acyl-sn-glycerol 3-phosphate (lysophosphatidic acid or LPA). Third, the enzyme 1-acyl-sn-glycerol-3-phosphate acyltransferase converts LPA into phosphatidic acid (PA or 1,2-diacyl-sn-glycerol 3-phosphate) by esterifying an acyl-group to the sn-2 position of the glycerol backbone. PA is then transferred to the inner mitochondrial membrane to continue cardiolipin synthesis. Fourth, magnesium-dependent phosphatidate cytidylyltransferase catalyzes the conversion of PA into CDP-diacylglycerol. Fifth, CDP-diacylglycerol--glycerol-3-phosphate 3-phosphatidyltransferase synthesizes phosphatidylglycerophosphate (PGP). Sixth, phosphatidylglycerophosphatase and protein-tyrosine phosphatase dephosphorylates PGP to form phosphatidylglycerol (PG). Last, cardiolipin synthase catalyzes the synthesis of cardiolipin by transferring a phosphatidyl group from a second CDP-diacylglycerol to PG. It requires a divalent metal cation cofactor.

## References
PMID 16678169, PMID 21173190, PMID 22409430, PMID 18238778, PMID 16460752, PMID 24549054, PMID 7772607, PMID 14702039, PMID 17974005